AGORA2 Enterococcus faecalis B2391: Exchange/demand reaction
Organism: Enterococcus faecalis B2391
180 reactions and 127 genes.

reaction | equation | compartment | EC | gene rule | PMID
DM_atp_c_: Demand for ATP, Cytosolic | ATP + H2O -> ADP + H+ + phosphate | cytosol | - | - | -
dreplication: DNA replication | -> DNA replication | cytosol | - | S9U_RS17075 and S9U_RS16985 and S9U_RS07585 and S9U_RS04280 and S9U_RS11660 and (S9U_RS08325 or S9U_RS14420 or S9U_RS10340) and (S9U_RS17890 or S9U_RS21260 or S9U_RS18375 or S9U_RS06505 or S9U_RS18295 or S9U_RS17830 or S9U_RS04295 or S9U_RS17935) and S9U_RS15680 and S9U_RS11600 and S9U_RS07590 and S9U_RS11970 and S9U_RS12125 and S9U_RS04260 and unknown gene and S9U_RS19920 and S9U_RS09115 and S9U_RS04265 and S9U_RS20055 and S9U_RS11965 and S9U_RS04285 and S9U_RS11520 and S9U_RS11605 and unknown gene | -
pbiosynthesis: Protein biosynthesis | -> Protein biosynthesis | cytosol | - | S9U_RS16780 and S9U_RS08910 and S9U_RS05100 and S9U_RS15490 and S9U_RS05010 and S9U_RS18715 and S9U_RS05030 and S9U_RS15495 and S9U_RS04310 and S9U_RS05035 and S9U_RS13635 and S9U_RS05005 and S9U_RS15460 and S9U_RS15665 and S9U_RS05070 and S9U_RS08740 and S9U_RS07955 and unknown gene and (S9U_RS04710 or S9U_RS04040) and (S9U_RS20395 or S9U_RS05075 or S9U_RS06930) and S9U_RS05085 and S9U_RS05125 and S9U_RS05105 and S9U_RS05020 and S9U_RS13295 and S9U_RS05135 and S9U_RS20520 and S9U_RS16785 and S9U_RS08485 and S9U_RS05025 and S9U_RS04455 and S9U_RS05015 and (S9U_RS12555 or S9U_RS07150) and S9U_RS05050 and S9U_RS20010 and S9U_RS05145 and S9U_RS04255 and S9U_RS05095 and S9U_RS04980 and S9U_RS12345 and S9U_RS19770 and S9U_RS15535 and S9U_RS17450 and S9U_RS10840 and S9U_RS08480 and S9U_RS19795 and S9U_RS04465 and S9U_RS07610 and S9U_RS09825 and S9U_RS05305 and S9U_RS05040 and S9U_RS15800 and (S9U_RS06715 or S9U_RS06935 or S9U_RS09135) and S9U_RS08750 and (S9U_RS16610 or S9U_RS14900) and S9U_RS05055 and S9U_RS13630 and S9U_RS05065 and S9U_RS16775 and S9U_RS08555 and S9U_RS07600 and S9U_RS09555 and S9U_RS15335 and S9U_RS05280 and S9U_RS04290 and S9U_RS05080 and S9U_RS04975 and S9U_RS05130 and S9U_RS09550 and S9U_RS20525 and S9U_RS05090 and S9U_RS05045 and S9U_RS04300 and S9U_RS20045 and (S9U_RS06945 or S9U_RS16845 or S9U_RS20400 or S9U_RS17440) and S9U_RS07605 and S9U_RS05060 | -
rtranscription: RNA transcription | -> RNA transcription | cytosol | - | unknown gene and S9U_RS13300 and S9U_RS04250 and S9U_RS09935 and S9U_RS10290 and unknown gene and S9U_RS19925 and S9U_RS05140 and S9U_RS11695 and S9U_RS20550 and S9U_RS11525 and S9U_RS09930 and S9U_RS20555 | -
Boundary reactions, cytosol, leaves the system: 2-(Hydroxymethyl)phenol; 4-Hydroxy-benzyl alcohol; 5-deoxyribose; 5-Methylthio-D-ribose; glycolaldehyde; Hydroquinone; Sodium; teichuronic acid (GlcA + GalNac, 45 repeating unit).
Boundary reactions, cytosol, both ways: 4,5-dihydroxy-2,3-pentanedione; Produced biomass; Peptidoglycan polymer (n-1 subunits).
Boundary reactions, extracellular space, both ways: 1,5-Diaminopentane; 2-Oxobutanoate; L-dopa; 4-Aminobenzoate; 4-Amino-5-hydroxymethyl-2-methylpyrimidine; 5-Fluorouracil; 5-Methyltetrahydrofolate; 7-Aminoclonazepam; Acetate; Acetaldehyde; N-acetyl-D-glucosamine; (R)-Acetoin; Adenine; Adenosine; Adenosylcobalamin; L-alanine; L-alanyl-L-aspartate; L-alanyl-L-glutamine; L-alanyl-L-glutamate; L-alanylglycine; L-alanyl-L-histidine; L-alanyl-L-leucine; L-alanyl-L-threonine; Allantoin; 7-Amino Nitrozepam; L-arabinose; Arbutin; L-arginine; Arsenobetaine; L-asparagine; L-aspartate; Biotin; calcium(2+); Cob(I)alamin; Cob(II)alamin; Cadmium; cellobiose; L-cysteinylglycine; Chloramphenicol; Choline; Choline sulfate; Citrate; Chloride; Carbon dioxide; Co2+; L-Carnitine; cytosine; crotonobetaine; Cu2+; L-cysteine; Clonazepam; Gemcitabine; 2,2-Difluorodeoxyuridine; Dopamine; 2-deoxy-D-ribose; Ethanolamine; Ethanol; 5-Fluorocytosine; Fe2+; Fe3+; Ferrichrome; Folate; Formate; D-Fructose; D-Galactose; galactitol; D-Glucosamine; gamma-butyrobetaine; D-glucose; D-gluconate; L-glutamine; L-glutamate; Glycine; Glycyl-L-asparagine; Glycyl-L-aspartate; glycine betaine; Glycerol; Gly-Cys; Glycyl-L-glutamine; Glycyl-L-glutamate; Glycylleucine; Glycyl-L-methionine; Glycylphenylalanine; Glycylproline; Glycyl-L-tyrosine; Guanine; proton; Water; Hydrogen sulfide; Hg2+; L-histidine; Hypoxanthine; L-isoleucine; potassium; Kestose (2 fru, 1 glc inulin-type fructo-oligosaccharide); Kestopentaose (4 fru, 1 glc inulin-type fructo-oligosaccharide); Kestotetraose (3 fru, 1 glc inulin-type fructo-oligosaccharide); L-lactate; Lactulose; Lactose; L-leucine; L-lysine; L-malate; Maltose; Maltohexaose; maltotriose; D-Mannose; D-Methionine; L-methionine; L-methionyl-L-alanine; L-methionine-R-sulfoxide; L-Methionine Sulfoxide; magnesium; Mn2+; D-Mannitol; Menaquinone 7; Menaquinone 8; Sodium; Nicotinate; Nitrosochloramphenicol; Ammonium; NMN; Nitrite; Nitrate; Nitrazepam, Benzalin, Neozepam; O2; Ornithine; Lead; L-phenylalanine; Protoheme; hydrogenphosphate; (R)-Pantothenate; Diphosphate; L-proline; Putrescine; Pyridoxamine; Pyridoxal; Pyridoxine; Pyruvate; Ubiquinone-8; R406; R788 (Fostamatinib); D-ribose; Riboflavin; Salicin; D-glucitol; L-serine; sulfate; Spermidine; Succinate.
Boundary reactions, extracellular space, both ways: Sucrose; 5,6,7,8-Tetrahydrofolate; Thiamin; L-threonine; trimethylamine; Trimethylamine N-oxide; Trehalose; L-tryptophan; Tyramine; L-tyrosine; uracil; Urea; L-valine; Xanthine; Zinc.